MegaModel for ASV00011 from 11 GCFs (ModelSEED/ProjectNotebooks): Valine, leucine and isoleucine degradation
Organism: an organism or community that the file does not name
3 reactions and 1 gene.
The model file names no subsystems; reactions are grouped by the subsystem or pathway that their identifiers have in BiGG, VMH, KEGG or MetaCyc, so a group may be only a fragment of its pathway.

reaction | equation | compartment | EC | gene rule | PMID
2-Methylacetyl-CoA thiolase | 2-methylacetoacetyl-CoA(4-) + CoA => Propanoyl-CoA + Acetyl-CoA | cytosol | 2.3.1.16 | LLNZ_RS04760 | -
2-oxoisovalerate dehydrogenase (acylating; 4-methyl-2-oxopentaoate) | 4-methyl-2-oxopentanoate + CoA + NAD+ <=> CO2 + Isovaleryl-CoA + NADH | cytosol | 1.2.1.25 | - | -
2-oxoisovalerate dehydrogenase (acylating; 3-methyl-2-oxopentanoate) | 3-methyl-2-oxopentanoate + CoA + NAD+ => 2-methylbutanoyl-CoA(4-) + CO2 + NADH | cytosol | 1.2.1.25 | - | -